Prevotella_corporis_DSM_18810 (opencobra/cobratoolbox): Cell wall biosynthesis
Organism: Prevotella corporis DSM 18810 = JCM 8529
27 reactions and 13 genes.

1. R07384 (CDPEAS)
   2 H+ + CMP + Plasmenylethanolamine <-> CDP-ethanolamine(1-) + 1-Alkenyl-2-acylglycerol  (cytosol)
   Genes: g.207237.CDS.597

2. Ethanolamine ammonia-lyase (ETHAAL), EC 4.3.1.7
   Ethanolamine -> Ammonium + acetaldehyde  (cytosol)
   Genes: g.207237.CDS.214

3. glucosamine-1-phosphate N-acetyltransferase (G1PACT), EC 2.3.1.157, 2.3.1.4
   Acetyl-CoA + D-Glucosamine 1-phosphate -> H+ + CoA + N-Acetyl-D-glucosamine 1-phosphate  (cytosol)
   Genes: unknown gene

4. phosphoglucosamine mutase (PGAMT), EC 5.4.2.10
   D-Glucosamine 1-phosphate <-> D-Glucosamine 6-phosphate  (cytosol)
   Genes: g.207237.CDS.366

5. Stearoyl-glycerol-3-phosphate O-acyltransferase (SGAT)
   Stearoyl-CoA (n-C18:0CoA) + Glycerol 3-phosphate -> CoA + 1-octadecanoyl-sn-glycerol 3-phosphate  (cytosol)
   Genes: unknown gene

6. myristoyl-lipoteichoic acid synthesis (n=24), linked, N-acetylglucosamine substituted (TECA5S140)
   24 UDP-N-acetyl-alpha-D-glucosamine(2-) + Myristoyllipoteichoic acid (n=24), linked, unsubstituted <-> 24 H+ + 24 UDP + Myristoyllipoteichoic acid (n=24), linked, N-acetyl-D-glucosamine  (cytosol)
   Genes: g.207237.CDS.1573

7. palmitoyl-lipoteichoic acid synthesis (n=24), linked, N-acetylglucosamine substituted (TECA5S160)
   24 UDP-N-acetyl-alpha-D-glucosamine(2-) + Palmitoyllipoteichoic acid (n=24), linked, unsubstituted <-> 24 H+ + 24 UDP + Palmitoyllipoteichoic acid (n=24), linked, N-acetyl-D-glucosamine  (cytosol)
   Genes: g.207237.CDS.1573

8. stearoyl-lipoteichoic acid synthesis (n=24), linked, N-acetylglucosamine substituted (TECA5S180)
   24 UDP-N-acetyl-alpha-D-glucosamine(2-) + Stearoyllipoteichoic acid (n=24), linked, unsubstituted <-> 24 H+ + 24 UDP + Stearoyllipoteichoic acid (n=24), linked, N-acetyl-D-glucosamine  (cytosol)
   Genes: g.207237.CDS.1573

9. anteisopentadecanoyl-lipoteichoic acid synthesis (n=24), linked, N-acetylglucosamine substituted (TECA5SAI15)
   24 UDP-N-acetyl-alpha-D-glucosamine(2-) + Anteisopentadecanoyllipoteichoic acid (n=24), linked, unsubstituted <-> 24 H+ + 24 UDP + Anteisopentadecanoyllipoteichoic acid (n=24), linked, N-acetyl-D-glucosamine  (cytosol)
   Genes: g.207237.CDS.1573

10. anteisoheptadecanoyl-lipoteichoic acid synthesis (n=24), linked, N-acetylglucosamine substituted (TECA5SAI17)
   24 UDP-N-acetyl-alpha-D-glucosamine(2-) + Anteisoheptadecanoyllipoteichoic acid (n=24), linked, unsubstituted <-> 24 H+ + 24 UDP + Anteisoheptadecanoyllipoteichoic acid (n=24), linked, N-acetyl-D-glucosamine  (cytosol)
   Genes: g.207237.CDS.1573

11. isotetradecanoyl-lipoteichoic acid synthesis (n=24), linked, N-acetylglucosamine substituted (TECA5SI14)
   24 UDP-N-acetyl-alpha-D-glucosamine(2-) + Isotetradecanoyllipoteichoic acid (n=24), linked, unsubstituted <-> 24 H+ + 24 UDP + Isotetradecanoyllipoteichoic acid (n=24), linked, N-acetyl-D-glucosamine  (cytosol)
   Genes: g.207237.CDS.1573

12. isopentadecanoyl-lipoteichoic acid synthesis (n=24), linked, N-acetylglucosamine substituted (TECA5SI15)
   24 UDP-N-acetyl-alpha-D-glucosamine(2-) + Isopentadecanoyllipoteichoic acid (n=24), linked, unsubstituted <-> 24 H+ + 24 UDP + Isopentadecanoyllipoteichoic acid (n=24), linked, N-acetyl-D-glucosamine  (cytosol)
   Genes: g.207237.CDS.1573

13. isohexadecanoyl-lipoteichoic acid synthesis (n=24), linked, N-acetylglucosamine substituted (TECA5SI16)
   24 UDP-N-acetyl-alpha-D-glucosamine(2-) + Isohexadecanoyllipoteichoic acid (n=24), linked, unsubstituted <-> 24 H+ + 24 UDP + Isohexadecanoyllipoteichoic acid (n=24), linked, N-acetyl-D-glucosamine  (cytosol)
   Genes: g.207237.CDS.1573

14. isoheptadecanoyl-lipoteichoic acid synthesis (n=24), linked, N-acetylglucosamine substituted (TECA5SI17)
   24 UDP-N-acetyl-alpha-D-glucosamine(2-) + Isoheptadecanoyllipoteichoic acid (n=24), linked, unsubstituted <-> 24 H+ + 24 UDP + Isoheptadecanoyllipoteichoic acid (n=24), linked, N-acetyl-D-glucosamine  (cytosol)
   Genes: g.207237.CDS.1573

15. UDP-N-acetylenolpyruvoylglucosamine reductase (UAPGR), EC 1.3.1.98
   H+ + NADPH + UDP-N-acetyl-3-O-(1-carboxyvinyl)-D-glucosamine -> NADP+ + UDP-N-acetylmuramate  (cytosol)
   Genes: g.207237.CDS.2005

16. UDP-N-acetylmuramoyl-L-alanine synthetase (UAMAS), EC 6.3.2.8
   ATP + L-alanine + UDP-N-acetylmuramate -> H+ + ADP + phosphate + UDP-N-acetylmuramoyl-L-alanine  (cytosol)
   Genes: g.207237.CDS.230

17. UDP-N-acetylmuramoyl-L-alanyl-D-glutamate synthetase (UAMAGS), EC 6.3.2.9
   ATP + D-Glutamate + UDP-N-acetylmuramoyl-L-alanine -> H+ + ADP + phosphate + UDP-N-acetylmuramoyl-L-alanyl-D-glutamate  (cytosol)
   Genes: g.207237.CDS.750

18. UDP-N-acetylmuramoyl-L-alanyl-D-glutamyl-meso-2,6-diaminopimelate synthetase (UAAGDS), EC 6.3.2.13
   meso-2,6-Diaminoheptanedioate + ATP + UDP-N-acetylmuramoyl-L-alanyl-D-glutamate -> H+ + ADP + phosphate + UDP-N-acetylmuramoyl-L-alanyl-D-gamma-glutamyl-meso-2,6-diaminopimelate  (cytosol)
   Genes: g.207237.CDS.379

19. UDP-N-acetylmuramoyl-L-alanyl-D-glutamyl-meso-2,6-diaminopimeloyl-D-alanyl-D-alanine synthetase (UGMDDS), EC 6.3.2.10
   ATP + D-Alanyl-D-alanine + UDP-N-acetylmuramoyl-L-alanyl-D-gamma-glutamyl-meso-2,6-diaminopimelate -> H+ + ADP + phosphate + UDP-N-acetylmuramoyl-L-alanyl-D-glutamyl-meso-2,6-diaminopimeloyl-D-alanyl-D-alanine  (cytosol)
   Genes: g.207237.CDS.2337 or g.207237.CDS.1740

20. phospho-N-acetylmuramoyl-pentapeptide-transferase (meso-2,6-diaminopimelate) (PAPPT3), EC 2.7.8.13
   Undecaprenyl phosphate + UDP-N-acetylmuramoyl-L-alanyl-D-glutamyl-meso-2,6-diaminopimeloyl-D-alanyl-D-alanine -> UMP + Undecaprenyl-diphospho-N-acetylmuramoyl-L-alanyl-D-glutamyl-meso-2,6-diaminopimeloyl-D-alanyl-D-alanine  (cytosol)
   Genes: g.207237.CDS.597

21. UDP-N-acetylglucosamine-N-acetylmuramyl-(pentapeptide)pyrophosphoryl-undecaprenol N-acetylglucosamine transferase (UAGPT3), EC 2.4.1.227
   UDP-N-acetyl-alpha-D-glucosamine(2-) + Undecaprenyl-diphospho-N-acetylmuramoyl-L-alanyl-D-glutamyl-meso-2,6-diaminopimeloyl-D-alanyl-D-alanine -> H+ + UDP + Undecaprenyl-diphospho-N-acetylmuramoyl-(N-acetylglucosamine)-L-ala-D-glu-meso-2,6-diaminopimeloyl-D-ala-D-ala  (cytosol)
   Genes: g.207237.CDS.210

22. Peptidoglycan subunit synthesis (PEPGLY)
   H+ + Undecaprenyl-diphospho-N-acetylmuramoyl-(N-acetylglucosamine)-L-ala-D-glu-meso-2,6-diaminopimeloyl-D-ala-D-ala + Peptidoglycan polymer (n-1 subunits) -> CO2 + Undecaprenyl diphosphate + Peptidoglycan polymer (n subunits)  (cytosol)
   Genes: g.207237.CDS.1214

23. undecaprenyl-diphosphatase (UDCPDP)
   H2O + Undecaprenyl diphosphate -> H+ + phosphate + Undecaprenyl phosphate  (cytosol)
   Genes: g.207237.CDS.825

24. UDP-N-acetylglucosamine:undecaprenylphosphate N-acetylglucosamine -1-phosphate transferase (ACGAMT)
   UDP-N-acetyl-alpha-D-glucosamine(2-) + Undecaprenyl phosphate -> UMP + Undecaprenyl diphospho N-acetyl-glucosamine  (cytosol)
   Genes: g.207237.CDS.1573

25. phospho-N-acetylmuramoyl-pentapeptide-transferase (gamma-glutamate) (PAPPT2), EC 2.7.8.13
   Undecaprenyl phosphate + UDP-N-acetylmuramoyl-L-alanyl-gamma-D-glutamyl-L-lysyl-D-alanyl-D-alanine -> UMP + Undecaprenyl-diphospho-N-acetylmuramoyl-L-alanyl-gamma-D-glutamyl-L-lysyl-D-alanyl-D-alanine  (cytosol)
   Genes: g.207237.CDS.597

26. UDP-N-acetylglucosamine-N-acetylmuramyl-(pentapeptide)pyrophosphoryl-undecaprenol N-acetylglucosamine transferase (UAGPT2), EC 2.4.1.227
   UDP-N-acetyl-alpha-D-glucosamine(2-) + Undecaprenyl-diphospho-N-acetylmuramoyl-L-alanyl-gamma-D-glutamyl-L-lysyl-D-alanyl-D-alanine -> H+ + UDP + Undecaprenyl-diphospho-N-acetylmuramoyl-(N-acetylglucosamine)-L-alanyl-gamma-D-glutamyl-L-lysyl-D-alanyl-D-alanine  (cytosol)
   Genes: g.207237.CDS.210

27. Undecaprenyl diphosphate synthase (UDCPDPS), EC 2.5.1, 2.5.1.31, 2.5.1.
   8 Isopentenyl diphosphate + Farnesyl diphosphate -> 8 Diphosphate + Undecaprenyl diphosphate  (cytosol)
   Genes: unknown gene